Biosynthesis of secondary metabolites - Thioalkalivibrio nitratireducens (part 2 of 3)
KEGG pathway tni01110
Organism: Thioalkalivibrio nitratireducens (Prokaryotes > Bacteria > other Gammaproteobacteria > Thioalkalivibrio)
Genes are placed on KEGG's reference pathway by orthology. The organism may not use every step.

## C5 isoprenoid biosynthesis, non-mevalonate pathway (module M00096, partly present)
(3) 2-C-Methyl-D-erythritol 4-phosphate <=> 4-(Cytidine 5'-diphospho)-2-C-methyl-D-erythritol. 2-C-Methyl-D-erythritol 4-phosphate + CTP <=> 4-(Cytidine 5'-diphospho)-2-C-methyl-D-erythritol + Diphosphate (R05633, EC 2.7.7.60). Catalysed by 2-C-methyl-D-erythritol 4-phosphate cytidylyltransferase: ispD_[H] (TVNIR_1886).
(4) 4-(Cytidine 5'-diphospho)-2-C-methyl-D-erythritol <=> 2-Phospho-4-(cytidine 5'-diphospho)-2-C-methyl-D-erythritol. 4-(Cytidine 5'-diphospho)-2-C-methyl-D-erythritol + ATP <=> 2-Phospho-4-(cytidine 5'-diphospho)-2-C-methyl-D-erythritol + ADP (R05634, EC 2.7.1.148). Catalysed by 4-diphosphocytidyl-2-C-methyl-D-erythritol kinase: ispE_[H] (TVNIR_2674).
(5) 2-Phospho-4-(cytidine 5'-diphospho)-2-C-methyl-D-erythritol <=> 2-C-Methyl-D-erythritol 2,4-cyclodiphosphate. 2-Phospho-4-(cytidine 5'-diphospho)-2-C-methyl-D-erythritol <=> 2-C-Methyl-D-erythritol 2,4-cyclodiphosphate + CMP (R05637, EC 4.6.1.12). Catalysed by 2-C-methyl-D-erythritol 2,4-cyclodiphosphate synthase: ispF_[H] (TVNIR_1883).
(6) 2-C-Methyl-D-erythritol 2,4-cyclodiphosphate <=> 1-Hydroxy-2-methyl-2-butenyl 4-diphosphate. 2-C-Methyl-D-erythritol 2,4-cyclodiphosphate + 2 Reduced ferredoxin <=> 1-Hydroxy-2-methyl-2-butenyl 4-diphosphate + H2O + 2 Oxidized ferredoxin (R08689, EC 1.17.7.1). Catalysed by (E)-4-hydroxy-3-methylbut-2-enyl-diphosphate synthase: ispG_[H] (TVNIR_2872). Alternatively: 1-Hydroxy-2-methyl-2-butenyl 4-diphosphate + H2O + Oxidized flavodoxin <=> 2-C-Methyl-D-erythritol 2,4-cyclodiphosphate + Reduced flavodoxin (R10859, EC 1.17.7.3). Catalysed by (E)-4-hydroxy-3-methylbut-2-enyl-diphosphate synthase: ispG_[H].
(7) 1-Hydroxy-2-methyl-2-butenyl 4-diphosphate <=> Isopentenyl diphosphate. 1-Hydroxy-2-methyl-2-butenyl 4-diphosphate + 2 Reduced ferredoxin + 2 H+ <=> Isopentenyl diphosphate + 2 Oxidized ferredoxin + H2O (R05884, EC 1.17.7.4). Catalysed by 4-hydroxy-3-methylbut-2-en-1-yl diphosphate reductase: ispH_[H] (TVNIR_0171).
(8) Isopentenyl diphosphate <=> Dimethylallyl diphosphate. Reaction R01123. No gene is listed for this step.

## Lysine biosynthesis, DAP aminotransferase pathway, aspartate => lysine (module M00527, partly present)
(1) L-Aspartate <=> 4-Phospho-L-aspartate. ATP + L-Aspartate <=> ADP + 4-Phospho-L-aspartate (R00480, EC 2.7.2.4). Catalysed by aspartate kinase: lysC_[H] (TVNIR_1456).
(2) 4-Phospho-L-aspartate <=> L-Aspartate 4-semialdehyde. L-Aspartate 4-semialdehyde + Orthophosphate + NADP+ <=> 4-Phospho-L-aspartate + NADPH + H+ (R02291, EC 1.2.1.11). Catalysed by aspartate-semialdehyde dehydrogenase: asd_[H] (TVNIR_1214).
(3) L-Aspartate 4-semialdehyde <=> (2S,4S)-4-Hydroxy-2,3,4,5-tetrahydrodipicolinate. L-Aspartate 4-semialdehyde + Pyruvate <=> (2S,4S)-4-Hydroxy-2,3,4,5-tetrahydrodipicolinate + H2O (R10147, EC 4.3.3.7). Catalysed by 4-hydroxy-tetrahydrodipicolinate synthase: dapA_[H] (TVNIR_3439).
(4) (2S,4S)-4-Hydroxy-2,3,4,5-tetrahydrodipicolinate <=> 2,3,4,5-Tetrahydrodipicolinate. 2,3,4,5-Tetrahydrodipicolinate + NAD+ + H2O <=> (2S,4S)-4-Hydroxy-2,3,4,5-tetrahydrodipicolinate + NADH + H+ (R04198, EC 1.17.1.8). Catalysed by 4-hydroxy-tetrahydrodipicolinate reductase: dapB_[H] (TVNIR_3138). Alternatively: 2,3,4,5-Tetrahydrodipicolinate + NADP+ + H2O <=> (2S,4S)-4-Hydroxy-2,3,4,5-tetrahydrodipicolinate + NADPH + H+ (R04199, EC 1.17.1.8). Catalysed by 4-hydroxy-tetrahydrodipicolinate reductase: dapB_[H].
(5) 2,3,4,5-Tetrahydrodipicolinate <=> LL-2,6-Diaminoheptanedioate. Reaction R07613. No gene is listed for this step.
(6) LL-2,6-Diaminoheptanedioate <=> meso-2,6-Diaminoheptanedioate (R02735, EC 5.1.1.7). Catalysed by diaminopimelate epimerase: dapF_[H] (TVNIR_0081).
(7) meso-2,6-Diaminoheptanedioate <=> L-Lysine. meso-2,6-Diaminoheptanedioate <=> L-Lysine + CO2 (R00451, EC 4.1.1.20). Catalysed by diaminopimelate decarboxylase: lysA_[H] (TVNIR_0079).

## Shikimate pathway, phosphoenolpyruvate + erythrose-4P => chorismate (module M00022, partly present)
(1) Phosphoenolpyruvate + D-Erythrose 4-phosphate <=> 2-Dehydro-3-deoxy-D-arabino-heptonate 7-phosphate. Phosphoenolpyruvate + D-Erythrose 4-phosphate + H2O <=> 2-Dehydro-3-deoxy-D-arabino-heptonate 7-phosphate + Orthophosphate (R01826, EC 2.5.1.54). Catalysed by 3-deoxy-7-phosphoheptulonate synthase: aroG_[H] (TVNIR_2627).
(2) 2-Dehydro-3-deoxy-D-arabino-heptonate 7-phosphate <=> 3-Dehydroquinate. 2-Dehydro-3-deoxy-D-arabino-heptonate 7-phosphate <=> 3-Dehydroquinate + Orthophosphate (R03083, EC 4.2.3.4). Catalysed by 3-dehydroquinate synthase: aroB_[H] (TVNIR_3479).
(3) 3-Dehydroquinate <=> 3-Dehydroshikimate. Reaction R03084. No gene is listed for this step.
(4) 3-Dehydroshikimate <=> Shikimate. Shikimate + NADP+ <=> 3-Dehydroshikimate + NADPH + H+ (R02413, EC 1.1.1.25). Catalysed by shikimate dehydrogenase: aroE_[H] (TVNIR_0408).
(5) Shikimate <=> Shikimate 3-phosphate. ATP + Shikimate <=> ADP + Shikimate 3-phosphate (R02412, EC 2.7.1.71). Catalysed by shikimate kinase: aroK_[H] (TVNIR_3465).
(6) Shikimate 3-phosphate <=> 5-O-(1-Carboxyvinyl)-3-phosphoshikimate. Phosphoenolpyruvate + Shikimate 3-phosphate <=> Orthophosphate + 5-O-(1-Carboxyvinyl)-3-phosphoshikimate (R03460, EC 2.5.1.19). Catalysed by 3-phosphoshikimate 1-carboxyvinyltransferase: aroA_[H] (TVNIR_1808).
(7) 5-O-(1-Carboxyvinyl)-3-phosphoshikimate <=> Chorismate. 5-O-(1-Carboxyvinyl)-3-phosphoshikimate <=> Chorismate + Orthophosphate (R01714, EC 4.2.3.5). Catalysed by chorismate synthase: aroC_[H] (TVNIR_3140).

## Threonine biosynthesis, aspartate => homoserine => threonine (module M00018, partly present)
(1) L-Aspartate <=> 4-Phospho-L-aspartate. Reaction R00480 (lysC_[H]), as in step 1 of module M00527.
(2) 4-Phospho-L-aspartate <=> L-Aspartate 4-semialdehyde. Reaction R02291 (asd_[H]), as in step 2 of module M00527.
(3) L-Aspartate 4-semialdehyde <=> L-Homoserine. L-Homoserine + NAD+ <=> L-Aspartate 4-semialdehyde + NADH + H+ (R01773, EC 1.1.1.3). Catalysed by homoserine dehydrogenase: hom_[H] (TVNIR_2952). Alternatively: L-Homoserine + NADP+ <=> L-Aspartate 4-semialdehyde + NADPH + H+ (R01775, EC 1.1.1.3). Catalysed by homoserine dehydrogenase: hom_[H].
(4) L-Homoserine <=> O-Phospho-L-homoserine. Reaction R01771. No gene is listed for this step.
(5) O-Phospho-L-homoserine <=> L-Threonine. O-Phospho-L-homoserine + H2O <=> L-Threonine + Orthophosphate (R01466, EC 4.2.3.1). Catalysed by threonine synthase: thrC_[H] (TVNIR_2951).

## Ornithine-ammonia cycle (module M00978, partly present)
(1) Ammonia <=> L-Glutamine. ATP + L-Glutamate + Ammonia <=> ADP + Orthophosphate + L-Glutamine (R00253, EC 6.3.1.2). Catalysed by glutamine synthetase: glnA_[H] (TVNIR_3638).
(2) L-Glutamine <=> Carbamoyl phosphate. 2 ATP + L-Glutamine + HCO3- + H2O <=> 2 ADP + Orthophosphate + L-Glutamate + Carbamoyl phosphate (R00575, EC 6.3.5.5). Catalysed by carbamoyl-phosphate synthase large subunit: carB_[H] (TVNIR_3135); carbamoyl-phosphate synthase small subunit: carA_[H] (TVNIR_3136).
(3) Carbamoyl phosphate <=> L-Citrulline. Carbamoyl phosphate + L-Ornithine <=> Orthophosphate + L-Citrulline (R01398, EC 2.1.3.3). Catalysed by ornithine carbamoyltransferase: argF_[H] (TVNIR_1280).
(4) L-Citrulline <=> N-(L-Arginino)succinate. ATP + L-Citrulline + L-Aspartate <=> AMP + Diphosphate + N-(L-Arginino)succinate (R01954, EC 6.3.4.5). Catalysed by argininosuccinate synthase: argG_[H] (TVNIR_2656).
(5) N-(L-Arginino)succinate <=> L-Arginine. N-(L-Arginino)succinate <=> Fumarate + L-Arginine (R01086, EC 4.3.2.1). Catalysed by argininosuccinate lyase: argH_[H] (TVNIR_3830).
(6) L-Arginine <=> CO2 + Ammonia. Reaction R13308. No gene is listed for this step.

## Pantothenate biosynthesis, valine/L-aspartate => pantothenate (module M00119, partly present)
(1) L-Valine <=> 3-Methyl-2-oxobutanoic acid. Reaction R01214 (ilvE_[H]), as in step 5 of module M00019.
(2) 3-Methyl-2-oxobutanoic acid <=> 2-Dehydropantoate. 5,10-Methylenetetrahydrofolate + 3-Methyl-2-oxobutanoic acid + H2O <=> Tetrahydrofolate + 2-Dehydropantoate (R01226, EC 2.1.2.11). Catalysed by 3-methyl-2-oxobutanoate hydroxymethyltransferase: panB_[H] (TVNIR_2813).
(3) 2-Dehydropantoate <=> (R)-Pantoate. Reaction R02472. No gene is listed for this step.
(4) New starting compound: L-Aspartate <=> beta-Alanine. L-Aspartate <=> beta-Alanine + CO2 (R00489, EC 4.1.1.11). Catalysed by aspartate 1-decarboxylase: panD_[H] (TVNIR_2811).
(5) (R)-Pantoate + beta-Alanine <=> Pantothenate. ATP + (R)-Pantoate + beta-Alanine <=> AMP + Diphosphate + Pantothenate (R02473, EC 6.3.2.1). Catalysed by pantoate--beta-alanine ligase: panC_[H] (TVNIR_2812).

## C10-C20 isoprenoid biosynthesis, bacteria (module M00364, partly present)
(1) Dimethylallyl diphosphate + Isopentenyl diphosphate <=> Geranyl diphosphate. Dimethylallyl diphosphate + Isopentenyl diphosphate <=> Diphosphate + Geranyl diphosphate (R01658, EC 2.5.1.1). Catalysed by geranylgeranyl diphosphate synthase, type II: ispA_[H] (TVNIR_3434).
(2) Geranyl diphosphate + Isopentenyl diphosphate <=> trans,trans-Farnesyl diphosphate. Geranyl diphosphate + Isopentenyl diphosphate <=> Diphosphate + trans,trans-Farnesyl diphosphate (R02003, EC 2.5.1.10). Catalysed by geranylgeranyl diphosphate synthase, type II: ispA_[H].
(3) trans,trans-Farnesyl diphosphate + Isopentenyl diphosphate <=> Geranylgeranyl diphosphate. trans,trans-Farnesyl diphosphate + Isopentenyl diphosphate <=> Diphosphate + Geranylgeranyl diphosphate (R02061, EC 2.5.1.29). Catalysed by geranylgeranyl diphosphate synthase, type II: ispA_[H].

## Further reactions
  Geranylgeranyl diphosphate <=> Prephytoene diphosphate. 2 Geranylgeranyl diphosphate <=> Diphosphate + Prephytoene diphosphate (R02065, EC 2.5.1.32). Catalysed by 15-cis-phytoene synthase: crtB_[H] (TVNIR_1519).
  Prephytoene diphosphate <=> 15-cis-Phytoene. Prephytoene diphosphate <=> Diphosphate + 15-cis-Phytoene (R04218, EC 2.5.1.32). Catalysed by 15-cis-phytoene synthase: crtB_[H].
  Acetyl-CoA <=> Acetoacetyl-CoA. 2 Acetyl-CoA <=> CoA + Acetoacetyl-CoA (R00238, EC 2.3.1.9). Catalysed by acetyl-CoA C-acetyltransferase: pcaF_[H] (TVNIR_1035), phbA_[H] (TVNIR_1242).
  trans-Anhydromevalonate 5-phosphate <=> Isopentenyl phosphate. trans-Anhydromevalonate 5-phosphate <=> Isopentenyl phosphate + CO2 (R12895, EC 4.1.1.126). Catalysed by flavin prenyltransferase: ubiX_[C].
  D-Ribulose 1,5-bisphosphate <=> 2-Phosphoglycolate + 3-Phospho-D-glycerate. D-Ribulose 1,5-bisphosphate + Oxygen <=> 3-Phospho-D-glycerate + 2-Phosphoglycolate (R03140, EC 4.1.1.39). Catalysed by ribulose-bisphosphate carboxylase large chain: cbbL_[H] (TVNIR_2992); ribulose-bisphosphate carboxylase small chain: cbbS_[H] (TVNIR_2991).
  2-Phosphoglycolate <=> Glycolate. 2-Phosphoglycolate + H2O <=> Glycolate + Orthophosphate (R01334, EC 3.1.3.18). Catalysed by phosphoglycolate phosphatase: TVNIR_0353, gph_[H] (TVNIR_1827).
  Glycolate + Oxygen <=> Glyoxylate + Hydrogen peroxide (R00475, EC 1.1.3.15). Catalysed by glycolate dehydrogenase FAD-linked subunit: glcD_[H] (TVNIR_2237); glycolate dehydrogenase FAD-binding subunit: glcE_[H] (TVNIR_2238); glycolate dehydrogenase iron-sulfur subunit: TVNIR_0365, glcF_[H] (TVNIR_2239).
  Glyoxylate + L-Glutamate <=> 2-Oxoglutarate + Glycine. Glycine + 2-Oxoglutarate <=> Glyoxylate + L-Glutamate (R00372, EC 2.6.1.44). Catalysed by alanine-glyoxylate transaminase / serine-glyoxylate transaminase / serine-pyruvate transaminase: pucG_[H] (TVNIR_2885).
  Glycine <=> L-Serine. 5,10-Methylenetetrahydrofolate + Glycine + H2O <=> Tetrahydrofolate + L-Serine (R00945, EC 2.1.2.1). Catalysed by glycine hydroxymethyltransferase: glyA_[H] (TVNIR_2878).
  L-Serine + Glyoxylate <=> Hydroxypyruvate + Glycine (R00588, EC 2.6.1.45). Catalysed by alanine-glyoxylate transaminase / serine-glyoxylate transaminase / serine-pyruvate transaminase: pucG_[H].
  Hydroxypyruvate <=> D-Glycerate. D-Glycerate + NAD+ <=> Hydroxypyruvate + NADH + H+ (R01388, EC 1.1.1.29). Catalysed by glycerate dehydrogenase: hprA_[H] (TVNIR_2110).
  Glycine <=> Ammonia. Glycine + Tetrahydrofolate + NAD+ <=> 5,10-Methylenetetrahydrofolate + Ammonia + CO2 + NADH + H+ (R01221, EC 1.4.1.27). Catalysed by glycine cleavage system P protein (glycine dehydrogenase) subunit 1: gcvPA_[H] (TVNIR_1066); glycine cleavage system P protein (glycine dehydrogenase) subunit 2: gcvPB_[H] (TVNIR_1068); dihydrolipoyl dehydrogenase: lpdA_[H] (TVNIR_2664), lpd_[H] (TVNIR_3402); glycine cleavage system T protein (aminomethyltransferase): gcvT_[H] (TVNIR_1064); glycine cleavage system H protein: gcvH_[H] (TVNIR_1065), gcvH5_[H] (TVNIR_3241), gcvH3_[H] (TVNIR_3243).
  D-Fructose 6-phosphate <=> D-Mannose 6-phosphate. D-Mannose 6-phosphate <=> D-Fructose 6-phosphate (R00772, EC 5.3.1.8). Catalysed by mannose-1-phosphate guanylyltransferase / mannose-6-phosphate isomerase: xanB_[H] (TVNIR_0062).
  D-Mannose 6-phosphate <=> D-Mannose 1-phosphate (R01818, EC 5.4.2.8). Catalysed by phosphomannomutase / phosphoglucomutase: xanA_[H] (TVNIR_0061).
  D-Mannose 1-phosphate <=> GDP-mannose. GTP + D-Mannose 1-phosphate <=> Diphosphate + GDP-mannose (R00885, EC 2.7.7.13). Catalysed by mannose-1-phosphate guanylyltransferase / mannose-6-phosphate isomerase: xanB_[H].
  Anthraniloyl-CoA <=> 2-Methylquinolin-4-ol. Anthraniloyl-CoA + 2 Malonyl-CoA <=> 2-Methylquinolin-4-ol + 3 CO2 + 3 CoA (R12049, EC 2.3.1.-). Catalysed by acyl carrier protein: acpP_[H] (TVNIR_1582).
  Indoleglycerol phosphate <=> Indole. Indoleglycerol phosphate <=> Indole + D-Glyceraldehyde 3-phosphate (R02340, EC 4.2.1.20). Catalysed by tryptophan synthase alpha chain: trpA_[H]; tryptophan synthase beta chain: trpB_[H], trpB1_[H].
  L-Methionine <=> S-Adenosyl-L-methionine. Orthophosphate + Diphosphate + S-Adenosyl-L-methionine <=> ATP + L-Methionine + H2O (R00177, EC 2.5.1.6). Catalysed by S-adenosylmethionine synthetase: metK_[H] (TVNIR_0236), TVNIR_0339, TVNIR_1835.
  L-Serine <=> O-Acetyl-L-serine. L-Serine + Acetyl-CoA <=> O-Acetyl-L-serine + CoA (R00586, EC 2.3.1.30). Catalysed by serine O-acetyltransferase: cysE_[H] (TVNIR_0870).
  Chorismate <=> Prephenate (R01715, EC 5.4.99.5). Catalysed by chorismate mutase / prephenate dehydratase: pheA_[H] (TVNIR_1811).
  Prephenate <=> Phenylpyruvate. Prephenate <=> Phenylpyruvate + H2O + CO2 (R01373, EC 4.2.1.51). Catalysed by chorismate mutase / prephenate dehydratase: pheA_[H].
  Phenylpyruvate <=> L-Phenylalanine. L-Phenylalanine + 2-Oxoglutarate <=> Phenylpyruvate + L-Glutamate (R00694, EC 2.6.1.1, 2.6.1.9). Catalysed by aspartate aminotransferase: aatB_[H] (TVNIR_1611); histidinol-phosphate aminotransferase: TVNIR_1810, hisC2_[H].
  Siroheme <=> 12,18-Didecarboxysiroheme. Siroheme <=> 12,18-Didecarboxysiroheme + 2 CO2 (R12000, EC 4.1.1.111). Catalysed by siroheme decarboxylase: nirD_[H] (TVNIR_1644), nirL_[H] (TVNIR_1645), nirG_[H] (TVNIR_1646), nirH_[H] (TVNIR_1647).
  L-Arogenate <=> L-Phenylalanine. L-Arogenate <=> L-Phenylalanine + H2O + CO2 (R00691, EC 4.2.1.51). Catalysed by chorismate mutase / prephenate dehydratase: pheA_[H].
  L-Glutamate + L-Cysteine => gamma-L-Glutamyl-L-cysteine. ATP + L-Glutamate + L-Cysteine <=> ADP + Orthophosphate + gamma-L-Glutamyl-L-cysteine (R00894, EC 6.3.2.2). Catalysed by glutamate---cysteine ligase: gshA_[H] (TVNIR_0275).
  L-Histidine => Hercynine. L-Histidine + 3 S-Adenosyl-L-methionine + H+ <=> Hercynine + 3 S-Adenosyl-L-homocysteine (R01169, EC 2.1.1.44). Catalysed by L-histidine Nalpha-methyltransferase: egtD_[H] (TVNIR_2413).
  trans,trans-Farnesyl diphosphate <=> di-trans,poly-cis-Undecaprenyl diphosphate. trans,trans-Farnesyl diphosphate + 8 Isopentenyl diphosphate <=> di-trans,poly-cis-Undecaprenyl diphosphate + 8 Diphosphate (R06447, EC 2.5.1.31). Catalysed by undecaprenyl diphosphate synthase: uppS_[H] (TVNIR_1968).
  trans,trans-Farnesyl diphosphate <=> all-trans-Octaprenyl diphosphate. trans,trans-Farnesyl diphosphate + 5 Isopentenyl diphosphate <=> all-trans-Octaprenyl diphosphate + 5 Diphosphate (R09248, EC 2.5.1.90). Catalysed by octaprenyl-diphosphate synthase: ispB_[H] (TVNIR_0159).
  Acyl-carrier protein + Malonyl-CoA <=> Malonyl-[acyl-carrier protein]. Malonyl-CoA + Acyl-carrier protein <=> CoA + Malonyl-[acyl-carrier protein] (R01626, EC 2.3.1.39). Catalysed by [acyl-carrier-protein] S-malonyltransferase: fabD_[H] (TVNIR_1580).
  Acetyl-CoA <=> Malonyl-CoA. ATP + Acetyl-CoA + HCO3- <=> ADP + Orthophosphate + Malonyl-CoA (R00742, EC 6.4.1.2). Catalysed by acetyl-CoA carboxylase, biotin carboxylase subunit: accC_[H] (TVNIR_0473); acetyl-CoA carboxylase carboxyl transferase subunit alpha: accA_[H] (TVNIR_1892); acetyl-CoA carboxylase carboxyl transferase subunit beta: accD_[H] (TVNIR_1222); acetyl-CoA carboxylase biotin carboxyl carrier protein: accB_[H] (TVNIR_0474).
  Acetate <=> Acetyl-CoA. ATP + Acetate + CoA <=> AMP + Diphosphate + Acetyl-CoA (R00235, EC 6.2.1.1). Catalysed by acetyl-CoA synthetase: acsA_[H] (TVNIR_3100).
  Malonyl-CoA <=> Dodecanoyl-[acyl-carrier protein]. Malonyl-CoA + Acetyl-CoA <=> Dodecanoyl-[acyl-carrier protein] (R11671). Catalysed by 3-oxoacyl-[acyl-carrier protein] reductase: fabG_[H] (TVNIR_1581), TVNIR_2307; enoyl-[acyl-carrier protein] reductase I: fabI_[H] (TVNIR_2729); [acyl-carrier-protein] S-malonyltransferase: fabD_[H].
  L-Aspartate <=> Oxaloacetate. L-Aspartate + 2-Oxoglutarate <=> Oxaloacetate + L-Glutamate (R00355, EC 2.6.1.1). Catalysed by aspartate aminotransferase: aatB_[H].
  Pyruvate <=> Phosphoenolpyruvate. ATP + Pyruvate + H2O <=> AMP + Phosphoenolpyruvate + Orthophosphate (R00199, EC 2.7.9.2). Catalysed by pyruvate, water dikinase: TVNIR_3560.
  Pyruvate <=> Phosphoenolpyruvate. ATP + Pyruvate <=> ADP + Phosphoenolpyruvate (R00200, EC 2.7.1.40). Catalysed by pyruvate kinase: pykA_[H] (TVNIR_0343), pyk_[H] (TVNIR_0987).
  Pyruvate <=> Acetyl-CoA. Pyruvate + CoA + NAD+ <=> Acetyl-CoA + CO2 + NADH + H+ (R00209, EC 1.2.1.104). Catalysed by pyruvate dehydrogenase E1 component: aceE_[H] (TVNIR_2666); dihydrolipoyl dehydrogenase: lpdA_[H], lpd_[H]; pyruvate dehydrogenase E2 component (dihydrolipoyllysine-residue acetyltransferase): aceF_[H] (TVNIR_2665).
  Pyruvate <=> Acetyl-CoA. 2 Reduced ferredoxin + Acetyl-CoA + CO2 + 2 H+ <=> 2 Oxidized ferredoxin + Pyruvate + CoA (R01196, EC 1.2.7.1). Catalysed by pyruvate ferredoxin oxidoreductase alpha subunit: porA_[H] (TVNIR_2012); pyruvate ferredoxin oxidoreductase beta subunit: porB_[H] (TVNIR_2013); pyruvate ferredoxin oxidoreductase gamma subunit: porC_[H] (TVNIR_2011).
  Oxaloacetate <=> Phosphoenolpyruvate. GTP + Oxaloacetate <=> GDP + Phosphoenolpyruvate + CO2 (R00431, EC 4.1.1.32). Catalysed by phosphoenolpyruvate carboxykinase (GTP): pckG_[H] (TVNIR_0107).
  Oxaloacetate <=> Phosphoenolpyruvate. ITP + Oxaloacetate <=> IDP + Phosphoenolpyruvate + CO2 (R00726, EC 4.1.1.32). Catalysed by phosphoenolpyruvate carboxykinase (GTP): pckG_[H].
  4-Coumarate <=> 4-Hydroxystyrene. 4-Coumarate <=> 4-Hydroxystyrene + CO2 (R02952, EC 4.1.1.102). Catalysed by flavin prenyltransferase: ubiX_[C].
  Sinapyl alcohol <=> Syringyl lignin (R03919, EC 1.11.1.21). Catalysed by catalase-peroxidase: katG_[H] (TVNIR_3685).
  L-Tyrosine <=> 3-(4-Hydroxyphenyl)pyruvate. L-Tyrosine + 2-Oxoglutarate <=> 3-(4-Hydroxyphenyl)pyruvate + L-Glutamate (R00734, EC 2.6.1.1, 2.6.1.9). Catalysed by aspartate aminotransferase: aatB_[H]; histidinol-phosphate aminotransferase: TVNIR_1810, hisC2_[H].
  Coniferyl alcohol <=> Guaiacyl lignin (R02596, EC 1.11.1.21). Catalysed by catalase-peroxidase: katG_[H].
  4-Coumaryl alcohol <=> p-Hydroxyphenyl lignin (R04007, EC 1.11.1.21). Catalysed by catalase-peroxidase: katG_[H].
  Dimethylallyl diphosphate <=> tRNA containing 6-isopentenyladenosine. Dimethylallyl diphosphate + tRNA adenine <=> Diphosphate + tRNA containing 6-isopentenyladenosine (R01122, EC 2.5.1.75). Catalysed by tRNA dimethylallyltransferase: miaA_[H] (TVNIR_2778).
  Dimethylallyl diphosphate <=> 1-Hydroxy-2-methyl-2-butenyl 4-diphosphate. Dimethylallyl diphosphate + 2 Oxidized ferredoxin + H2O <=> 1-Hydroxy-2-methyl-2-butenyl 4-diphosphate + 2 Reduced ferredoxin + 2 H+ (R08210, EC 1.17.7.4). Catalysed by 4-hydroxy-3-methylbut-2-en-1-yl diphosphate reductase: ispH_[H].
  Menaquinone <=> Menaquinol. Menaquinone + H+ + NADH <=> Menaquinol + NAD+ (R02964, EC 1.6.5.2). Catalysed by NAD(P)H dehydrogenase (quinone): wrbA_[H] (TVNIR_3394).
  Phylloquinol <=> Phylloquinone. Phylloquinone + NADH + H+ <=> Phylloquinol + NAD+ (R03816, EC 1.6.5.2). Catalysed by NAD(P)H dehydrogenase (quinone): wrbA_[H].
  2-Oxoglutarate <=> Succinyl-CoA. 2-Oxoglutarate + CoA + NAD+ <=> Succinyl-CoA + CO2 + NADH + H+ (R08549, EC 1.2.1.105). Catalysed by 2-oxoglutarate dehydrogenase E1 component: sucA_[H] (TVNIR_3784); dihydrolipoyl dehydrogenase: lpdA_[H], lpd_[H]; 2-oxoglutarate dehydrogenase E2 component (dihydrolipoamide succinyltransferase): sucB_[H] (TVNIR_3783).
  L-Glutamate <=> 2-Oxoglutarate. 2 L-Glutamate + NADP+ <=> L-Glutamine + 2-Oxoglutarate + NADPH + H+ (R00114, EC 1.4.1.13). Catalysed by glutamate synthase (NADPH) large chain: TVNIR_0613, TVNIR_1549; glutamate synthase (NADPH) small chain: TVNIR_0614, TVNIR_1548.
  L-Glutamate <=> L-Glutamyl 5-phosphate. ATP + L-Glutamate <=> ADP + L-Glutamyl 5-phosphate (R00239, EC 2.7.2.11). Catalysed by glutamate 5-kinase: proB_[H] (TVNIR_0163).
  L-Glutamate <=> N-Acetyl-L-glutamate. Acetyl-CoA + L-Glutamate <=> CoA + N-Acetyl-L-glutamate (R00259, EC 2.3.1.1). Catalysed by glutamate N-acetyltransferase / amino-acid N-acetyltransferase: argJ_[H] (TVNIR_2594); amino-acid N-acetyltransferase: argA_[H] (TVNIR_0449).
  N-Acetyl-L-glutamate <=> N-Acetyl-L-glutamate 5-phosphate. ATP + N-Acetyl-L-glutamate <=> ADP + N-Acetyl-L-glutamate 5-phosphate (R02649, EC 2.7.2.8). Catalysed by acetylglutamate kinase: argB_[H] (TVNIR_0390).
  Uroporphyrinogen I <=> Coproporphyrinogen I. Uroporphyrinogen I <=> Coproporphyrinogen I + 4 CO2 (R04972, EC 4.1.1.37). Catalysed by uroporphyrinogen decarboxylase: hemE_[H].
  Coproporphyrinogen III <=> Coproporphyrin III. Coproporphyrinogen III + 3 Oxygen <=> Coproporphyrin III + 3 Hydrogen peroxide (R04178, EC 1.3.3.15). Catalysed by protoporphyrinogen/coproporphyrinogen III oxidase: hemY_[H].
  Heme <=> Heme O. Heme + H2O + trans,trans-Farnesyl diphosphate <=> Heme O + Diphosphate (R07411, EC 2.5.1.141). Catalysed by heme o synthase: cyoE_[H] (TVNIR_3018).
  Heme O <=> Heme A. Heme O + H2O + 2 Acceptor <=> Heme A + 2 Reduced acceptor (R07412, EC 1.17.99.9). Catalysed by heme a synthase: ctaA_[H] (TVNIR_3019).
  Heme <=> Biliverdin-IX-delta. Heme + 3 Reduced acceptor + 3 Oxygen <=> Biliverdin-IX-delta + CO + Fe2+ + 3 Acceptor + 3 H2O (R11816, EC 1.14.99.58). Catalysed by heme oxygenase (biliverdin-IX-beta and delta-forming): TVNIR_1609.
  3-Phospho-D-glycerate <=> 3-Phospho-D-glyceroyl phosphate. ATP + 3-Phospho-D-glycerate <=> ADP + 3-Phospho-D-glyceroyl phosphate (R01512, EC 2.7.2.3). Catalysed by phosphoglycerate kinase: pgk_[H] (TVNIR_0342).
  3-Phospho-D-glycerate <=> 3-Phosphonooxypyruvate. 3-Phospho-D-glycerate + NAD+ <=> 3-Phosphonooxypyruvate + NADH + H+ (R01513, EC 1.1.1.95). Catalysed by D-3-phosphoglycerate dehydrogenase / 2-oxoglutarate reductase: serA_[H] (TVNIR_1812).
  L-Serine <=> Pyruvate. L-Serine <=> Pyruvate + Ammonia (R00220, EC 4.3.1.19). Catalysed by threonine dehydratase: ilvA_[H] (TVNIR_1040).
  O-Phospho-L-serine <=> 3-Phosphonooxypyruvate. O-Phospho-L-serine + 2-Oxoglutarate <=> 3-Phosphonooxypyruvate + L-Glutamate (R04173, EC 2.6.1.52). Catalysed by phosphoserine aminotransferase: serC_[H] (TVNIR_1813).
  L-Homocysteine <=> L-Methionine. 5-Methyltetrahydrofolate + L-Homocysteine <=> Tetrahydrofolate + L-Methionine (R00946, EC 2.1.1.13). Catalysed by 5-methyltetrahydrofolate--homocysteine methyltransferase: metH_[H] (TVNIR_0239).
  2-(2'-Methylthio)ethylmalic acid <=> 3-(2'-Methylthio)ethylmalic acid (R08620, EC 4.2.1.170). Catalysed by 3-isopropylmalate/(R)-2-methylmalate dehydratase large subunit: leuC_[H].
  2-Oxo-5-methylthiopentanoic acid <=> Homomethionine. 2-Oxo-5-methylthiopentanoic acid + L-Amino acid <=> Homomethionine + 2-Oxo acid (R08622, EC 2.6.1.-). Catalysed by branched-chain amino acid aminotransferase: ilvE_[H].
  L-Homocysteine <=> L-Methionine. 5-Methyltetrahydropteroyltri-L-glutamate + L-Homocysteine <=> Tetrahydropteroyltri-L-glutamate + L-Methionine (R04405, EC 2.1.1.14). Catalysed by 5-methyltetrahydropteroyltriglutamate--homocysteine methyltransferase: metE_[H] (TVNIR_3003).
  2-Phospho-D-glycerate <=> Phosphoenolpyruvate. 2-Phospho-D-glycerate <=> Phosphoenolpyruvate + H2O (R00658, EC 4.2.1.11). Catalysed by enolase 1/2/3: eno_[H] (TVNIR_1888).
  2-Phospho-D-glycerate <=> 3-Phospho-D-glycerate (R01518, EC 5.4.2.12). Catalysed by 2,3-bisphosphoglycerate-independent phosphoglycerate mutase: gpmI_[H] (TVNIR_3846).
  Ammonia <=> L-Glutamine. L-Glutamine + H2O <=> L-Glutamate + Ammonia (R00256, EC 6.3.5.5). Catalysed by carbamoyl-phosphate synthase large subunit: carB_[H]; carbamoyl-phosphate synthase small subunit: carA_[H].
  L-Proline <=> (S)-1-Pyrroline-5-carboxylate. L-Proline + NAD+ <=> (S)-1-Pyrroline-5-carboxylate + NADH + H+ (R01248, EC 1.5.1.2). Catalysed by pyrroline-5-carboxylate reductase: proC_[H] (TVNIR_0297).
